Cardiolipin Biosynthesis CL(15:0/18:0/i-18:0/20:0) (SMP0662368)

Organism: Rattus norvegicus
Category: Metabolite Pathway / Metabolic
Propagated by homology from SMP0221852

Summary:
Cardiolipin (CL) is an important component of the inner mitochondrial membrane where it constitutes about 20% of the total lipid composition. It is essential for the optimal function of numerous enzymes that are involved in mitochondrial energy metabolism (Wikipedia). Cardiolipin biosynthesis occurs mainly in the mitochondria, but there also exists an alternative synthesis route for CDP-diacylglycerol that takes place in the endoplasmic reticulum. This second route may supplement this pathway. All membrane-localized enzymes are coloured dark green in the image. First, dihydroxyacetone phosphate (or glycerone phosphate) from glycolysis is used by the cytosolic enzyme glycerol-3-phosphate dehydrogenase [NAD(+)] to synthesize sn-glycerol 3-phosphate. Second, the mitochondrial outer membrane enzyme glycerol-3-phosphate acyltransferase esterifies an acyl-group to the sn-1 position of sn-glycerol 3-phosphate to form 1-acyl-sn-glycerol 3-phosphate (lysophosphatidic acid or LPA). Third, the enzyme 1-acyl-sn-glycerol-3-phosphate acyltransferase converts LPA into phosphatidic acid (PA or 1,2-diacyl-sn-glycerol 3-phosphate) by esterifying an acyl-group to the sn-2 position of the glycerol backbone. PA is then transferred to the inner mitochondrial membrane to continue cardiolipin synthesis. Fourth, magnesium-dependent phosphatidate cytidylyltransferase catalyzes the conversion of PA into CDP-diacylglycerol. Fifth, CDP-diacylglycerol--glycerol-3-phosphate 3-phosphatidyltransferase synthesizes phosphatidylglycerophosphate (PGP). Sixth, phosphatidylglycerophosphatase and protein-tyrosine phosphatase dephosphorylates PGP to form phosphatidylglycerol (PG). Last, cardiolipin synthase catalyzes the synthesis of cardiolipin by transferring a phosphatidyl group from a second CDP-diacylglycerol to PG. It requires a divalent metal cation cofactor.

References:
PMID 15057822, PMID 22673903, PMID 15489334, PMID 15632090